Path2Models BMID000000142824: Glyoxylate and dicarboxylate metabolism
Organism: Neisseria meningitidis serogroup B (strain M01-240149)
12 reactions and 14 genes.
The model assigns no subsystems; reactions are grouped by the KEGG pathway of their KEGG reaction, so a group may be only a fragment of its pathway. Arrows are two-way because the pipeline did not curate directions.

1. isocitrate hydro-lyase (cis-aconitate-forming) (MNXR30609_i), EC 4.2.1.3
   H2O + cis-aconitate(3-) ⇌ isocitrate(3-)  (intracellular)
   Genes: NMBM01240149_0609 or NMBM01240149_1655
   KEGG R01900

2. citrate hydro-lyase (cis-aconitate-forming) (MNXR443_i), EC 4.2.1.3, 4.2.1.4
   H2O + cis-aconitate(3-) ⇌ citrate  (intracellular)
   Genes: NMBM01240149_0609 or NMBM01240149_1655
   KEGG R01325

3. acetyl-CoA:oxaloacetate C-acetyltransferase (thioester-hydrolysing) (MNXR1298_i), EC 2.3.3.1, 2.3.3.3, 4.1.3.7
   H2O + acetyl-CoA(4-) + oxaloacetate ⇌ H(+) + CoA + citrate  (intracellular)
   Genes: NMBM01240149_1135
   KEGG R00351

4. L-Glutamate:ammonia ligase (ADP-forming) (MNXR32767_i), EC 6.3.1.2
   H(+) + L-glutamine zwitterion + ADP + phosphate ⇌ NH4(+) + ATP + L-glutamate  (intracellular)
   Genes: NMBM01240149_1725
   KEGG R00253

5. glycine synthase (MNXR2758_i), EC 1.4.4.2, 1.8.1.4, 2.1.2.10
   glycine + (6S)-5,6,7,8-tetrahydrofolate + NAD(+) ⇌ NADH(2-) + CO(2) + NH4(+) + (6R)-5,10-methylenetetrahydrofolate  (intracellular)
   Genes: NMBM01240149_1527 or NMBM01240149_1528
   KEGG R01221

6. 5,10-Methylenetetrahydrofolate:glycine hydroxymethyltransferase (MNXR2619_i), EC 2.1.2.1
   (6R)-5,10-methylenetetrahydrofolate + H2O + glycine ⇌ L-serine + (6S)-5,6,7,8-tetrahydrofolate  (intracellular)
   Genes: NMBM01240149_1059 or NMBM01240149_1528
   KEGG R00945

7. L-Serine:glyoxylate aminotransferase (MNXR5465_i), EC 2.6.1.45
   L-serine + glyoxylate ⇌ glycine + 3-hydroxypyruvate  (intracellular)
   Genes: NMBM01240149_1059
   KEGG R00588

8. glycolaldehyde:NAD+ oxidoreductase (MNXR2565_i), EC 1.2.1.21
   H2O + glycolaldehyde + NAD(+) ⇌ 2 H(+) + NADH(2-) + glycolate  (intracellular)
   Genes: NMBM01240149_0219
   KEGG R01333

9. 2-Phosphoglycolate phosphohydrolase (MNXR4193_i), EC 3.1.3.18
   H2O + 2-phosphonatoglycolate(3-) ⇌ glycolate + phosphate  (intracellular)
   Genes: NMBM01240149_0356 or NMBM01240149_0689 or NMBM01240149_1476
   KEGG R01334

10. ATP:(R)-glycerate 3-phosphotransferase (MNXR2756_i), EC 2.7.1.31
   H(+) + 3-phospho-D-glycerate + ADP ⇌ D-glycerate + ATP  (intracellular)
   Genes: NMBM01240149_0882
   KEGG R01514

11. 4-hydroxy-2-oxoglutarate glyoxylate-lyase (pyruvate-forming) (MNXR1487_i), EC 4.1.1.3, 4.1.2.14, 4.1.3.16
   pyruvate + glyoxylate ⇌ 4-hydroxy-2-oxoglutarate(2-)  (intracellular)
   Genes: NMBM01240149_0761
   KEGG R00470

12. hydrogen-peroxide:hydrogen-peroxide oxidoreductase (MNXR1045_i), EC 1.11.1.21, 1.11.1.6
   2 H2O + dioxygen ⇌ 2 hydrogen peroxide  (intracellular)
   Genes: NMBM01240149_1867
   KEGG R00009

Genes: NMBM01240149_0609, NMBM01240149_1655, NMBM01240149_1135, NMBM01240149_1725, NMBM01240149_0882, NMBM01240149_1059, NMBM01240149_1528, NMBM01240149_0761, NMBM01240149_0219, NMBM01240149_0356, NMBM01240149_0689, NMBM01240149_1476, NMBM01240149_1527, NMBM01240149_1867